One subsystem of Generated by homology with MetaCyc database (JunGeng/Microbiota-D3), a genome-scale metabolic model of Bifidobacterium adolescentis ATCC 15703: 5 reactions and 6 genes.

1. 4-hydroxy-tetrahydrodipicolinate synthase, EC 4.3.3.7
   L-aspartate 4-semialdehyde + pyruvate -> (2S,4S)-4-hydroxy-2,3,4,5-tetrahydrodipicolinate + H+ + H2O  (system)
   Genes: WP_011743616.1
   Evidence: PMID 20503968

2. 4-hydroxy-tetrahydrodipicolinate reductase, EC 1.17.1.8
   (2S,4S)-4-hydroxy-2,3,4,5-tetrahydrodipicolinate + NADH-P-OR-NOP + H+ -> (S)-2,3,4,5-tetrahydrodipicolinate + NAD(P)+ + H2O  (system)
   Genes: dapB
   Evidence: PMID 4378965

3. diaminopimelate decarboxylase, EC 4.1.1.20
   meso-diaminopimelate + H+ -> CO2 + L-lysine  (system)
   Genes: BAD_RS07475

4. aspartate kinase;aspartokinase, EC 2.7.2.4
   ATP + L-aspartate -> ADP + L-aspartyl-4-phosphate  (system)
   Genes: BAD_RS00740 or BAD_RS00745

5. aspartate semialdehyde dehydrogenase;aspartate-beta-semialdehyde dehydrogenase;aspartate-semialdehyde dehydrogenase, EC 1.2.1.11
   L-aspartate 4-semialdehyde + NADP+ + phosphate <-> L-aspartyl-4-phosphate + NADPH + H+  (system)
   Genes: asd

Subsystem: L-lysine biosynthesis III